# Base excision repair - Rhodococcus sp. NyZ502
KEGG pathway rhny03410
Organism: Rhodococcus sp. NyZ502 (Prokaryotes > Bacteria > Actinomycetota > Rhodococcus)
Genes are placed on KEGG's reference pathway by orthology. The organism may not use every step.
Only part of this genome's gene assignments is listed here.
Class: Genetic Information Processing > Replication and repair

[Genes]
  ligA (ACBG85_11515): DNA ligase (NAD+) [K01972; EC 6.5.1.2]
  polA (ACBG85_15670): DNA polymerase I [K02335; EC 2.7.7.7]
  ACBG85_11725: uracil-DNA glycosylase [K03648; EC 3.2.2.27]
  nth (ACBG85_02575): endonuclease III [K10773; EC 3.2.2.-, 4.2.99.18]
